Pathway: Metabolic pathways - Haliotis rubra (blacklip abalone) (part 7 of 12)
KEGG pathway hrj01100
Organism: Haliotis rubra (blacklip abalone) (Eukaryotes > Animals > other Protostomes > Mollusks)
The steps and any description are KEGG's general ones. This genome's genes are matched to them by orthology.

## Further reactions
- beta-Alanine <=> Carnosine. Carnosine + H2O <=> beta-Alanine + L-Histidine (R01166, EC 3.4.13.18). Catalysed by cytosolic nonspecific dipeptidase: 124288318.
- 3-Oxopropanoate <=> beta-Alanine. beta-Alanine + 2-Oxoglutarate <=> 3-Oxopropanoate + L-Glutamate (R00908, EC 2.6.1.19). Catalysed by 4-aminobutyrate aminotransferase / (S)-3-amino-2-methylpropionate transaminase: 124261384.
- Propanoyl-CoA <=> (S)-Methylmalonyl-CoA. (S)-Methylmalonyl-CoA <=> Propanoyl-CoA + CO2 (R00923, EC 4.1.1.-). Catalysed by ethylmalonyl-CoA/methylmalonyl-CoA decarboxylase: 124265295.
- Methylmalonate <=> (R)-Methylmalonyl-CoA. Methylmalonate + CoA + ATP <=> (R)-Methylmalonyl-CoA + AMP + Diphosphate (R03383, EC 6.2.1.-). Catalysed by malonyl-CoA/methylmalonyl-CoA synthetase: 124283485.
- Propanoyl-CoA <=> 2-Methylacetoacetyl-CoA. Propanoyl-CoA + Acetyl-CoA <=> CoA + 2-Methylacetoacetyl-CoA (R00927, EC 2.3.1.16). Catalysed by acetyl-CoA acyltransferase 2: 124286897; acetyl-CoA acyltransferase: 124279912; acetyl-CoA acyltransferase 1: 124264492.
- Propanoyl-CoA <=> Enzyme N6-(S-propyldihydrolipoyl)lysine. Propanoyl-CoA + Enzyme N6-(dihydrolipoyl)lysine <=> CoA + Enzyme N6-(S-propyldihydrolipoyl)lysine (R10998, EC 2.3.1.168). Catalysed by 2-oxoisovalerate dehydrogenase E2 component (dihydrolipoyl transacylase): 124258185.
- 2,5-Dichloro-4-oxohex-2-enedioate <=> 2,5-Dichloro-carboxymethylenebut-2-en-4-olide. 2,5-Dichloro-carboxymethylenebut-2-en-4-olide + H2O <=> 2,5-Dichloro-4-oxohex-2-enedioate (R06835, EC 3.1.1.45). Catalysed by carboxymethylenebutenolidase: 124284622.
- L-Glutamate <=> L-Glutamine. L-Glutamine + H2O <=> L-Glutamate + Ammonia (R00256, EC 3.5.1.2, 6.3.5.5). Catalysed by glutaminase: 124258999; carbamoyl-phosphate synthase / aspartate carbamoyltransferase / dihydroorotase: 124262101.
- 2-Oxoglutaramate <=> 2-Oxoglutarate. 2-Oxoglutaramate + H2O <=> 2-Oxoglutarate + Ammonia (R00269, EC 3.5.1.3). Catalysed by omega-amidase: 124263794.
- 2-Oxoglutarate <=> L-Glutamate. 2 L-Glutamate + NAD+ <=> L-Glutamine + 2-Oxoglutarate + NADH + H+ (R00093, EC 1.4.1.14). Catalysed by glutamate synthase (NADH): 124282667.
- L-Glutamate <=> (S)-1-Pyrroline-5-carboxylate. (S)-1-Pyrroline-5-carboxylate + NAD+ + 2 H2O <=> L-Glutamate + NADH + H+ (R00707, EC 1.2.1.88). Catalysed by 1-pyrroline-5-carboxylate dehydrogenase: 124271867.
- 2-Oxoglutarate <=> L-Glutamate. L-Glutamate + NAD+ + H2O <=> 2-Oxoglutarate + Ammonia + NADH + H+ (R00243, EC 1.4.1.3). Catalysed by glutamate dehydrogenase (NAD(P)+): 124291810.
- Glycine + 2-Oxoglutarate <=> Glyoxylate + L-Glutamate. Glycine + H2O + Oxygen <=> Glyoxylate + Ammonia + Hydrogen peroxide (R00366, EC 1.4.3.3). Catalysed by D-amino-acid oxidase: 124270537, 124270563, 124270572.
- Glyoxylate <=> Glycolate. Glycolate + NADP+ <=> Glyoxylate + NADPH + H+ (R00465, EC 1.1.1.79). Catalysed by glyoxylate/hydroxypyruvate reductase: 124271350, 124271352, 124271877, 124283104, 124284910.
- Glyoxylate <=> (4R)-4-Hydroxy-2-oxoglutarate. (4R)-4-Hydroxy-2-oxoglutarate <=> Pyruvate + Glyoxylate (R00471, EC 4.1.3.16). Catalysed by 4-hydroxy-2-oxoglutarate aldolase: 124264316.
- (4R)-4-Hydroxy-2-oxoglutarate <=> L-erythro-4-Hydroxyglutamate. L-erythro-4-Hydroxyglutamate + 2-Oxoglutarate <=> (4R)-4-Hydroxy-2-oxoglutarate + L-Glutamate (R05052, EC 2.6.1.1). Catalysed by aspartate aminotransferase, cytoplasmic: 124267285; aspartate aminotransferase, mitochondrial: 124290145.
- L-erythro-4-Hydroxyglutamate <=> L-1-Pyrroline-3-hydroxy-5-carboxylate. L-1-Pyrroline-3-hydroxy-5-carboxylate + NAD+ + 2 H2O <=> L-erythro-4-Hydroxyglutamate + NADH + H+ (R04444, EC 1.2.1.88). Catalysed by 1-pyrroline-5-carboxylate dehydrogenase: 124271867.
- L-erythro-4-Hydroxyglutamate <=> L-1-Pyrroline-3-hydroxy-5-carboxylate. L-1-Pyrroline-3-hydroxy-5-carboxylate + NADP+ + 2 H2O <=> L-erythro-4-Hydroxyglutamate + NADPH + H+ (R04445, EC 1.2.1.88). Catalysed by 1-pyrroline-5-carboxylate dehydrogenase: 124271867.
- L-erythro-4-Hydroxyglutamate <=> L-4-Hydroxyglutamate semialdehyde. L-erythro-4-Hydroxyglutamate + NADH + H+ <=> L-4-Hydroxyglutamate semialdehyde + NAD+ + H2O (R05051, EC 1.2.1.88). Catalysed by 1-pyrroline-5-carboxylate dehydrogenase: 124271867.
- L-Serine + Glyoxylate <=> Glycine + Hydroxypyruvate. L-Serine + Pyruvate <=> Hydroxypyruvate + L-Alanine (R00585, EC 2.6.1.51). Catalysed by alanine-glyoxylate transaminase / serine-glyoxylate transaminase / serine-pyruvate transaminase: 124267802.
- Pyridoxine <=> Pyridoxine phosphate. ATP + Pyridoxine <=> ADP + Pyridoxine phosphate (R01909, EC 2.7.1.35). Catalysed by pyridoxine kinase: 124272055.
- Pyridoxine <=> Pyridoxine phosphate. Pyridoxine + Orthophosphate <=> Pyridoxine phosphate + H2O (R01911, EC 3.1.3.74). Catalysed by pyridoxal phosphate phosphatase PHOSPHO2: 124276785.
- Hydroxypyruvate <=> 2-Hydroxy-3-oxopropanoate (R01394, EC 5.3.1.22). Catalysed by hydroxypyruvate isomerase: 124270298.
- Glycine <=> L-2-Amino-3-oxobutanoic acid. Acetyl-CoA + Glycine <=> CoA + L-2-Amino-3-oxobutanoic acid (R00371, EC 2.3.1.29). Catalysed by glycine C-acetyltransferase: 124286905.
- Glycine <=> L-Threonine. L-Threonine <=> Glycine + Acetaldehyde (R00751, EC 4.1.2.48). Catalysed by threonine aldolase: 124263872, 124266460.
- L-Threonine <=> L-2-Amino-3-oxobutanoic acid. L-Threonine + NAD+ <=> L-2-Amino-3-oxobutanoic acid + NADH + H+ (R01465, EC 1.1.1.103). Catalysed by threonine 3-dehydrogenase: 124266930, 124266958.
- D-Aspartate <=> Oxaloacetate. D-Aspartate + H2O + Oxygen <=> Oxaloacetate + Ammonia + Hydrogen peroxide (R00359, EC 1.4.3.1). Catalysed by D-aspartate oxidase: 124253281, 124259154, 124262218, 124286011.
- Acetate <=> Acetyl adenylate. ATP + Acetate <=> Diphosphate + Acetyl adenylate (R00316, EC 6.2.1.1). Catalysed by acetyl-CoA synthetase: 124255251, 124275494, 124283928.
- Acetyl adenylate <=> Acetyl-CoA. Acetyl adenylate + CoA <=> AMP + Acetyl-CoA (R00236, EC 6.2.1.1). Catalysed by acetyl-CoA synthetase: 124255251, 124275494, 124283928.
- Acetaldehyde <=> Acetate. Acetaldehyde + NAD+ + H2O <=> Acetate + NADH + H+ (R00710, EC 1.2.1.3). Catalysed by aldehyde dehydrogenase (NAD+): 124253059, 124262282, 124266422, 124267498, 124288952; aldehyde dehydrogenase family 9 member A1: 124264878; aldehyde dehydrogenase family 7 member A1: 124268093.
- Pyruvate <=> (R)-Lactate. (R)-Lactate + 2 Ferricytochrome c <=> Pyruvate + 2 Ferrocytochrome c + 2 H+ (R00197, EC 1.1.2.4). Catalysed by D-lactate dehydrogenase (cytochrome): 124268590.
- Acetyl phosphate <=> Acetate. Acetyl phosphate + H2O <=> Acetate + Orthophosphate (R00317, EC 3.6.1.7). Catalysed by acylphosphatase: 124263766, 124289863.
- Pyruvate <=> Acetyl-CoA. Pyruvate + CoA + NAD+ <=> Acetyl-CoA + CO2 + NADH + H+ (R00209, EC 1.2.1.104). Catalysed by pyruvate dehydrogenase E1 component subunit alpha: 124282575; pyruvate dehydrogenase E1 component subunit beta: 124276575; dihydrolipoyl dehydrogenase: 124254673; pyruvate dehydrogenase E2 component (dihydrolipoyllysine-residue acetyltransferase): 124281228.
- Pyruvate <=> L-Cysteine. L-Cysteine + H2O <=> Hydrogen sulfide + Pyruvate + Ammonia (R00782, EC 4.4.1.1, 4.4.1.13). Catalysed by kynurenine---oxoglutarate transaminase / cysteine-S-conjugate beta-lyase / glutamine---phenylpyruvate transaminase: 124257692; cystathionine gamma-lyase: 124260832, 124275238.
- L-Cystine <=> Thiocysteine. L-Cystine + H2O <=> Pyruvate + Ammonia + Thiocysteine (R02408, EC 4.4.1.1, 4.4.1.13). Catalysed by kynurenine---oxoglutarate transaminase / cysteine-S-conjugate beta-lyase / glutamine---phenylpyruvate transaminase: 124257692; cystathionine gamma-lyase: 124260832, 124275238.
- L-Cysteate <=> 3-Sulfopyruvate. L-Cysteate + 2-Oxoglutarate <=> 3-Sulfopyruvate + L-Glutamate (R02433, EC 2.6.1.1). Catalysed by aspartate aminotransferase, cytoplasmic: 124267285; aspartate aminotransferase, mitochondrial: 124290145.
- Pyruvate <=> Mercaptopyruvate. Mercaptopyruvate + Thioredoxin <=> Hydrogen sulfide + Pyruvate + Thioredoxin disulfide (R03105, EC 2.8.1.2). Catalysed by thiosulfate/3-mercaptopyruvate sulfurtransferase: 124256667, 124258982, 124258989, 124258990, 124258991, 124258992, 124276735, 124285350.
- D-Cysteine <=> Pyruvate. D-Cysteine + H2O <=> Hydrogen sulfide + Ammonia + Pyruvate (R01874, EC 4.4.1.15). Catalysed by D-cysteine desulfhydrase: 124253449, 124253457, 124253460.
- 3-Sulfinylpyruvate <=> 3-Sulfino-L-alanine. 3-Sulfino-L-alanine + 2-Oxoglutarate <=> 3-Sulfinylpyruvate + L-Glutamate (R02619, EC 2.6.1.1). Catalysed by aspartate aminotransferase, cytoplasmic: 124267285; aspartate aminotransferase, mitochondrial: 124290145.
- 3-Sulfino-L-alanine <=> L-Cysteine. L-Cysteine + Oxygen <=> 3-Sulfino-L-alanine (R00893, EC 1.13.11.20). Catalysed by cysteine dioxygenase: 124283877.
- L-Cysteine + [Enzyme]-cysteine <=> [Enzyme]-S-sulfanylcysteine. [Enzyme]-cysteine + L-Cysteine <=> [Enzyme]-S-sulfanylcysteine + L-Alanine (R07460, EC 2.8.1.7). Catalysed by cysteine desulfurase: 124265208.
- 3-Sulfino-L-alanine <=> Hypotaurine. 3-Sulfino-L-alanine <=> Hypotaurine + CO2 (R02466, EC 4.1.1.15, 4.1.1.29). Catalysed by glutamate decarboxylase: 124288569; sulfinoalanine decarboxylase / aspartate 1-decarboxylase: 124269553, 124269555, 124283343.
- Taurine <=> L-Cysteate. L-Cysteate <=> Taurine + CO2 (R01682, EC 4.1.1.15, 4.1.1.29). Catalysed by glutamate decarboxylase: 124288569; sulfinoalanine decarboxylase / aspartate 1-decarboxylase: 124269553, 124269555, 124283343.
- Hypotaurine <=> Taurine. Hypotaurine + NADPH + H+ + Oxygen <=> Taurine + NADP+ + H2O (R12959, EC 1.8.1.-). Catalysed by dimethylaniline monooxygenase (N-oxide forming) / hypotaurine monooxygenase: 124259991, 124271063, 124271065, 124271066, 124271067, 124271068, 124277305, 124282343, 124282344, 124285181, 124285196, 124287062, 124287144, 124287199, 124287293, 124287294, 124291503.
- Mercaptopyruvate <=> L-Cysteine. L-Cysteine + 2-Oxoglutarate <=> Mercaptopyruvate + Glutamate (R00896, EC 2.6.1.1). Catalysed by aspartate aminotransferase, cytoplasmic: 124267285; aspartate aminotransferase, mitochondrial: 124290145.
- Phosphoenolpyruvate <=> Pyruvate. Nucleoside triphosphate + Pyruvate <=> NDP + Phosphoenolpyruvate (R02320, EC 2.7.1.40). Catalysed by pyruvate kinase: 124254210, 124254215.
- Oxaloacetate <=> L-Aspartate. L-Aspartate + H2O + Oxygen <=> Oxaloacetate + Ammonia + Hydrogen peroxide (R00357, EC 1.4.3.2). Catalysed by L-amino-acid oxidase: 124262556, 124276867, 124281648, 124288113, 124288116, 124291771, 124291796.
- 2-Oxoglutarate <=> Succinyl-CoA. 2-Oxoglutarate + CoA + NAD+ <=> Succinyl-CoA + CO2 + NADH + H+ (R08549, EC 1.2.1.105). Catalysed by 2-oxoglutarate dehydrogenase E1 component: 124276732; dihydrolipoyl dehydrogenase: 124254673; 2-oxoglutarate dehydrogenase E2 component (dihydrolipoamide succinyltransferase): 124279416.
- D-Glutamate <=> D-Glutamine. D-Glutamine + H2O <=> D-Glutamate + Ammonia (R01579, EC 3.5.1.2). Catalysed by glutaminase: 124258999.
- trans,trans-Farnesyl diphosphate <=> Squalene. 2 trans,trans-Farnesyl diphosphate + NADPH + H+ <=> Squalene + 2 Diphosphate + NADP+ (R06223, EC 2.5.1.21). Catalysed by farnesyl-diphosphate farnesyltransferase: 124257403.
- Lanosterol <=> 4,4-Dimethyl-5alpha-cholesta-8,14,24-trien-3beta-ol. Lanosterol + 6 Reduced ferredoxin + 6 H+ + 3 Oxygen <=> 4,4-Dimethyl-5alpha-cholesta-8,14,24-trien-3beta-ol + Formate + 6 Oxidized ferredoxin + 4 H2O (R12323, EC 1.14.15.36). Catalysed by sterol 14alpha-demethylase: 124283256.
- Zymosterol <=> 5alpha-Cholesta-7,24-dien-3beta-ol (R04804, EC 5.3.3.5). Catalysed by cholestenol Delta-isomerase: 124287833.
- Desmosterol <=> Cholesterol. Cholesterol + NADP+ <=> Desmosterol + H+ + NADPH (R01457, EC 1.3.1.72). Catalysed by Delta24-sterol reductase: 124270270.
- 7-Dehydrodesmosterol <=> 7-Dehydrocholesterol. 7-Dehydrodesmosterol + NADPH + H+ <=> 7-Dehydrocholesterol + NADP+ (R07507, EC 1.3.1.72). Catalysed by Delta24-sterol reductase: 124270270.
- Lathosterol <=> 5alpha-Cholesta-7,24-dien-3beta-ol. Lathosterol + NADP+ <=> 5alpha-Cholesta-7,24-dien-3beta-ol + NADPH + H+ (R05703, EC 1.3.1.72). Catalysed by Delta24-sterol reductase: 124270270.
- 2-Methylpropanoyl-CoA <=> 2-Methylprop-2-enoyl-CoA. 2-Methylpropanoyl-CoA + Acceptor <=> 2-Methylprop-2-enoyl-CoA + Reduced acceptor (R02661, EC 1.3.8.1, 1.3.8.5, 1.3.8.7). Catalysed by butyryl-CoA dehydrogenase: 124290705; acyl-CoA dehydrogenase: 124257509; short-chain 2-methylacyl-CoA dehydrogenase: 124274560.
- 2-Methylprop-2-enoyl-CoA <=> (S)-3-Hydroxyisobutyryl-CoA. 2-Methylprop-2-enoyl-CoA + H2O <=> (S)-3-Hydroxyisobutyryl-CoA (R04224, EC 4.2.1.17). Catalysed by enoyl-CoA hydratase: 124277943; enoyl-CoA hydratase / 3-hydroxyacyl-CoA dehydrogenase / 3,2-trans-enoyl-CoA isomerase: 124258930; enoyl-CoA hydratase / long-chain 3-hydroxyacyl-CoA dehydrogenase: 124279900.
- (S)-3-Hydroxyisobutyryl-CoA <=> (S)-3-Hydroxyisobutyrate. (S)-3-Hydroxyisobutyryl-CoA + H2O <=> CoA + (S)-3-Hydroxyisobutyrate (R05064, EC 3.1.2.4). Catalysed by 3-hydroxyisobutyryl-CoA hydrolase: 124287677.
- (S)-3-Hydroxyisobutyrate <=> (S)-Methylmalonate semialdehyde. (S)-3-Hydroxyisobutyrate + NAD+ <=> (S)-Methylmalonate semialdehyde + NADH + H+ (R05066, EC 1.1.1.31). Catalysed by 3-hydroxyisobutyrate dehydrogenase: 124259562.
- (S)-Methylmalonate semialdehyde <=> Propanoyl-CoA. (S)-Methylmalonate semialdehyde + CoA + NAD+ <=> Propanoyl-CoA + CO2 + NADH + H+ (R00935, EC 1.2.1.27). Catalysed by malonate-semialdehyde dehydrogenase (acetylating) / methylmalonate-semialdehyde dehydrogenase: 124289451.
- (S)-Methylmalonate semialdehyde <=> Methylmalonate. (S)-Methylmalonate semialdehyde + NAD+ + H2O <=> Methylmalonate + NADH + H+ (R03869, EC 1.2.1.3). Catalysed by aldehyde dehydrogenase (NAD+): 124253059, 124262282, 124266422, 124267498, 124288952; aldehyde dehydrogenase family 9 member A1: 124264878; aldehyde dehydrogenase family 7 member A1: 124268093.
- (S)-Methylmalonate semialdehyde <=> L-3-Aminoisobutanoate. L-3-Aminoisobutanoate + 2-Oxoglutarate <=> (S)-Methylmalonate semialdehyde + L-Glutamate (R04188, EC 2.6.1.22). Catalysed by 4-aminobutyrate aminotransferase / (S)-3-amino-2-methylpropionate transaminase: 124261384.
- 2-Methylpropanoyl-CoA <=> [Dihydrolipoyllysine-residue (2-methylpropanoyl)transferase] S-(2-methylpropanoyl)dihydrolipoyllysine. 2-Methylpropanoyl-CoA + Enzyme N6-(dihydrolipoyl)lysine <=> CoA + [Dihydrolipoyllysine-residue (2-methylpropanoyl)transferase] S-(2-methylpropanoyl)dihydrolipoyllysine (R02662, EC 2.3.1.168). Catalysed by 2-oxoisovalerate dehydrogenase E2 component (dihydrolipoyl transacylase): 124258185.
- (9Z,12Z,15Z)-Octadecatrienoic acid <=> Phosphatidylcholine. Phosphatidylcholine + H2O <=> 1-Acyl-sn-glycero-3-phosphocholine + (9Z,12Z,15Z)-Octadecatrienoic acid (R07859, EC 3.1.1.4). Catalysed by secretory phospholipase A2: 124253753, 124274029, 124276636, 124284889; phospholipase B1, membrane-associated: 124286166; cytosolic phospholipase A2: 124259172, 124271084; calcium-independent phospholipase A2: 124270551, 124282138; HRAS-like suppressor 3: 124255115, 124255122, 124265554, 124266530, 124267787, 124267788, 124269837, 124269846, 124269858, 124269868, 124269890, 124274722, 124274724, 124284494, 124284531, 124290866, 124290870.
- Phosphatidylcholine <=> Phosphatidate. Phosphatidylcholine + H2O <=> Phosphatidate + Choline (R01310, EC 3.1.4.4). Catalysed by phospholipase D1/2: 124273245; phospholipase D3/4: 124275765, 124275766.
- Phosphatidylcholine <=> Phosphatidylserine. Phosphatidylcholine + L-Serine <=> Phosphatidylserine + Choline (R07377). Catalysed by phosphatidylserine synthase 1: 124274211.
- (9Z,12Z,15Z)-Octadecatrienoic acid <=> Phosphatidylcholine. Phosphatidylcholine + H2O <=> 2-Acyl-sn-glycero-3-phosphocholine + (9Z,12Z,15Z)-Octadecatrienoic acid (R07860, EC 3.1.1.32). Catalysed by HRAS-like suppressor 3: 124255115, 124255122, 124265554, 124266530, 124267787, 124267788, 124269837, 124269846, 124269858, 124269868, 124269890, 124274722, 124274724, 124284494, 124284531, 124290866, 124290870.
- Phenylpyruvate <=> 2-Hydroxyphenylacetate. Phenylpyruvate + Oxygen <=> 2-Hydroxyphenylacetate + CO2 (R01372, EC 1.13.11.27). Catalysed by 4-hydroxyphenylpyruvate dioxygenase: 124271463.
- Phenylpyruvate <=> 2-Hydroxy-3-phenylpropenoate (R01378, EC 5.3.2.1). Catalysed by phenylpyruvate tautomerase: 124270519, 124270520, 124270521, 124270522, 124274980, 124280824, 124282216, 124286119.
- L-Phenylalanine <=> Phenylpyruvate. L-Phenylalanine + H2O + Oxygen <=> Phenylpyruvate + Ammonia + Hydrogen peroxide (R00689, EC 1.4.3.2). Catalysed by L-amino-acid oxidase: 124262556, 124276867, 124281648, 124288113, 124288116, 124291771, 124291796.
- 2-Phenylacetamide <=> Phenylacetic acid. 2-Phenylacetamide + H2O <=> Phenylacetic acid + Ammonia (R02540, EC 3.5.1.4). Catalysed by amidase: 124258659, 124264852, 124270217, 124270219, 124276568.
- 3-Fumarylpyruvate <=> Fumarate + Pyruvate. 3-Fumarylpyruvate + H2O <=> Fumarate + Pyruvate (R01085, EC 3.7.1.5). Catalysed by acylpyruvate hydrolase: 124274371.
- L-Phenylalanine <=> Phenethylamine. L-Phenylalanine <=> Phenethylamine + CO2 (R00699, EC 4.1.1.28). Catalysed by aromatic-L-amino-acid/L-tryptophan decarboxylase: 124264174, 124270306.
- L-Phenylalanine <=> L-Tyrosine. Tetrahydrobiopterin + L-Phenylalanine + Oxygen <=> Dihydrobiopterin + L-Tyrosine + H2O (R01795, EC 1.14.16.1). Catalysed by phenylalanine-4-hydroxylase: 124259102.
- L-Tyrosine + 3,4-Dihydroxy-L-phenylalanine <=> Dopaquinone. 3,4-Dihydroxy-L-phenylalanine + L-Tyrosine + Oxygen <=> Dopaquinone + 3,4-Dihydroxy-L-phenylalanine + H2O (R02078, EC 1.14.18.1). Catalysed by tyrosinase: 124268408.
- 3-(4-Hydroxyphenyl)pyruvate <=> 2-Hydroxy-3-(4-hydroxyphenyl)propenoate (R03342, EC 5.3.2.1). Catalysed by phenylpyruvate tautomerase: 124270519, 124270520, 124270521, 124270522, 124274980, 124280824, 124282216, 124286119.
- Mandelonitrile <=> Prunasin. Prunasin + H2O <=> Mandelonitrile + D-Glucose (R02558, EC 3.2.1.21). Catalysed by beta-glucosidase: 124257169, 124259995, 124259996, 124259999, 124260000, 124260001, 124260002, 124260008, 124260010, 124260188, 124274403, 124279970, 124279980, 124280564, 124280571, 124280805, 124285727, 124285728, 124285729, 124285731, 124285737, 124285739, 124291444.
- Prunasin <=> Amygdalin. Prunasin + D-Glucose <=> Amygdalin + H2O (R02985, EC 3.2.1.21). Catalysed by beta-glucosidase: 124257169, 124259995, 124259996, 124259999, 124260000, 124260001, 124260002, 124260008, 124260010, 124260188, 124274403, 124279970, 124279980, 124280564, 124280571, 124280805, 124285727, 124285728, 124285729, 124285731, 124285737, 124285739, 124291444.
- Caffeate <=> Caffeoyl-CoA. ATP + Caffeate + CoA <=> AMP + Diphosphate + Caffeoyl-CoA (R01943, EC 6.2.1.12). Catalysed by 4-coumarate--CoA ligase: 124258574, 124262082, 124270699, 124283701, 124283702, 124287379, 124287394.
- Quercetin <=> Isoquercitrin. Isoquercitrin + H2O <=> Quercetin + beta-D-Glucose (R13065, EC 3.2.1.21). Catalysed by beta-glucosidase: 124257169, 124259995, 124259996, 124259999, 124260000, 124260001, 124260002, 124260008, 124260010, 124260188, 124274403, 124279970, 124279980, 124280564, 124280571, 124280805, 124285727, 124285728, 124285729, 124285731, 124285737, 124285739, 124291444.
- Ferulate <=> Feruloyl-CoA. ATP + Ferulate + CoA <=> AMP + Diphosphate + Feruloyl-CoA (R02194, EC 6.2.1.12). Catalysed by 4-coumarate--CoA ligase: 124258574, 124262082, 124270699, 124283701, 124283702, 124287379, 124287394.
- Sinapate <=> Sinapoyl-CoA. ATP + Sinapate + CoA <=> AMP + Diphosphate + Sinapoyl-CoA (R02221, EC 6.2.1.12). Catalysed by 4-coumarate--CoA ligase: 124258574, 124262082, 124270699, 124283701, 124283702, 124287379, 124287394.
- 5-Hydroxyferulic acid <=> 5-Hydroxyferuloyl-CoA. 5-Hydroxyferulic acid + CoA + ATP <=> 5-Hydroxyferuloyl-CoA + AMP + Diphosphate (R06583, EC 6.2.1.12). Catalysed by 4-coumarate--CoA ligase: 124258574, 124262082, 124270699, 124283701, 124283702, 124287379, 124287394.
- 4-Coumaryl alcohol <=> p-Hydroxyphenyl lignin (R04007, EC 1.11.1.7). Catalysed by peroxiredoxin 6: 124261303.
- Coniferyl alcohol <=> Guaiacyl lignin (R02596, EC 1.11.1.7). Catalysed by peroxiredoxin 6: 124261303.
- Sinapyl alcohol <=> Syringyl lignin (R03919, EC 1.11.1.7). Catalysed by peroxiredoxin 6: 124261303.
- cis-Aconitate <=> Itaconate. cis-Aconitate <=> Itaconate + CO2 (R02243, EC 4.1.1.6). Catalysed by aconitate decarboxylase: 124264812.
- 2,3-Bisphospho-D-glycerate <=> 2-Phospho-D-glycerate. 2,3-Bisphospho-D-glycerate + H2O <=> 2-Phospho-D-glycerate + Orthophosphate (R09532, EC 3.1.3.80). Catalysed by multiple inositol-polyphosphate phosphatase / 2,3-bisphosphoglycerate 3-phosphatase: 124286736.
- D-Ribulose 5-phosphate <=> D-Ribulose. ATP + D-Ribulose <=> ADP + D-Ribulose 5-phosphate (R01526, EC 2.7.1.47). Catalysed by D-ribulokinase: 124255084.
- GMP <=> GDP. GDP + H2O <=> GMP + Orthophosphate (R00328, EC 3.6.1.5, 3.6.1.6). Catalysed by apyrase: 124258299; ectonucleoside triphosphate diphosphohydrolase 5/6: 124260872; soluble calcium-activated nucleotidase 1: 124282124; ectonucleoside triphosphate diphosphohydrolase 4: 124281942.
- GDP <=> GTP. GTP + H2O <=> GDP + Orthophosphate (R00335, EC 3.6.1.5). Catalysed by apyrase: 124258299.
- Guanosine 3',5'-bis(diphosphate) <=> GDP. Guanosine 3',5'-bis(diphosphate) + H2O <=> GDP + Diphosphate (R00336, EC 3.1.7.2). Catalysed by guanosine-3',5'-bis(diphosphate) 3'-pyrophosphohydrolase: 124254514.
- GDP <=> GTP. GTP + Pyruvate <=> GDP + Phosphoenolpyruvate (R00430, EC 2.7.1.40). Catalysed by pyruvate kinase: 124254210, 124254215.
- GTP <=> 3',5'-Cyclic GMP. GTP <=> 3',5'-Cyclic GMP + Diphosphate (R00434, EC 4.6.1.1, 4.6.1.2). Catalysed by guanylate cyclase, other: 124256729, 124269103; adenylate cyclase 1: 124278151; adenylate cyclase 2: 124266340; adenylate cyclase 3: 124282634; adenylate cyclase 5: 124280152; adenylate cyclase 9: 124280216; adenylate cyclase 10: 124283205; guanylate cyclase soluble subunit alpha: 124280375; guanylate cyclase soluble subunit beta: 124272826, 124277522, 124280368; guanylate cyclase 2F: 124283991; atrial natriuretic peptide receptor 1: 124254735, 124259615, 124265512, 124266364, 124270336, 124275696, 124278483, 124283764, 124284370, 124291877, 124292117; atrial natriuretic peptide receptor 2: 124260410, 124261388, 124267664, 124267700, 124275225.
- 3',5'-Cyclic GMP <=> GMP. 3',5'-Cyclic GMP + H2O <=> GMP (R01234, EC 3.1.4.17, 3.1.4.35). Catalysed by dual 3',5'-cyclic-AMP and -GMP phosphodiesterase 11: 124288543; calcium/calmodulin-dependent 3',5'-cyclic nucleotide phosphodiesterase: 124264711; retinal rod rhodopsin-sensitive cGMP 3',5'-cyclic phosphodiesterase subunit delta: 124257089; high affinity cGMP-specific 3',5'-cyclic phosphodiesterase 9: 124273816, 124279205, 124290289; cGMP-specific 3',5'-cyclic phosphodiesterase, invertebrate: 124254766, 124278209; cGMP-dependent 3',5'-cyclic phosphodiesterase: 124259750; cAMP and cAMP-inhibited cGMP 3',5'-cyclic phosphodiesterase 10: 124255094, 124269034, 124274179; cGMP-inhibited 3',5'-cyclic phosphodiesterase A: 124282685.
- Guanine <=> GMP. GMP + Diphosphate <=> Guanine + 5-Phospho-alpha-D-ribose 1-diphosphate (R01229, EC 2.4.2.8). Catalysed by hypoxanthine phosphoribosyltransferase: 124278221.
- Xanthine <=> Xanthosine 5'-phosphate. Xanthosine 5'-phosphate + Diphosphate <=> Xanthine + 5-Phospho-alpha-D-ribose 1-diphosphate (R02142, EC 2.4.2.8). Catalysed by hypoxanthine phosphoribosyltransferase: 124278221.
- Xanthosine 5'-phosphate <=> Xanthosine. Xanthosine 5'-phosphate + H2O <=> Xanthosine + Orthophosphate (R02719, EC 3.1.3.5). Catalysed by 5'-nucleotidase: 124274363, 124283481, 124284075, 124290725; 5'-nucleotidase: 124254588, 124266166, 124282548, 124282565, 124283018, 124283041, 124283048, 124283141.
- Xanthosine <=> Xanthine. Xanthosine + Orthophosphate <=> Xanthine + alpha-D-Ribose 1-phosphate (R02297, EC 2.4.2.1). Catalysed by purine-nucleoside phosphorylase: 124259353, 124279410.
- 1,7-Dimethylxanthine <=> 1,7-Dimethyluric acid. 1,7-Dimethylxanthine + Oxygen + H2O <=> 1,7-Dimethyluric acid + Hydrogen peroxide (R07977, EC 1.17.3.2). Catalysed by xanthine dehydrogenase/oxidase: 124268728, 124268729, 124268730, 124268731, 124268793, 124268795, 124268796, 124268798, 124280457, 124280458, 124283166, 124283210, 124283229, 124284107, 124290733, 124290734.
- dGTP <=> dGMP. dGTP + H2O <=> dGMP + Diphosphate (R01855, EC 3.6.1.-). Catalysed by XTP/dITP diphosphohydrolase: 124263986.
- Deoxyguanosine <=> dGMP. dGMP + H2O <=> Deoxyguanosine + Orthophosphate (R01968, EC 3.1.3.5, 3.1.3.89). Catalysed by 5'-nucleotidase: 124274363, 124283481, 124284075, 124290725; 5'-deoxynucleotidase: 124278106; 5'-nucleotidase: 124254588, 124266166, 124282548, 124282565, 124283018, 124283041, 124283048, 124283141.
- Deoxyguanosine <=> Guanine. Deoxyguanosine + Orthophosphate <=> Guanine + 2-Deoxy-D-ribose 1-phosphate (R01969, EC 2.4.2.1). Catalysed by purine-nucleoside phosphorylase: 124259353, 124279410.
- Dihydrofolate <=> Folate. Dihydrofolate + NAD+ <=> Folate + NADH + H+ (R02235, EC 1.5.1.3). Catalysed by dihydrofolate reductase: 124253971, 124283910, 124291475.
- Folate <=> Tetrahydrofolate. Tetrahydrofolate + 2 NAD+ <=> Folate + 2 NADH + 2 H+ (R00937, EC 1.5.1.3). Catalysed by dihydrofolate reductase: 124253971, 124283910, 124291475.
- Tetrahydrofolate <=> 10-Formyltetrahydrofolate. 10-Formyltetrahydrofolate + NADP+ + H2O <=> Tetrahydrofolate + CO2 + NADPH + H+ (R00941, EC 1.5.1.6). Catalysed by formyltetrahydrofolate dehydrogenase: 124258635.
- 5,10-Methylenetetrahydrofolate <=> 5-Methyltetrahydrofolate. 5-Methyltetrahydrofolate + NADP+ <=> 5,10-Methylenetetrahydrofolate + NADPH + H+ (R01224, EC 1.5.1.53). Catalysed by methylenetetrahydrofolate reductase (NADPH): 124273373.
- Tetrahydrofolate <=> Folinic acid. Folinic acid + L-Glutamate <=> Tetrahydrofolate + N-Formyl-L-glutamate (R03189, EC 2.1.2.5). Catalysed by glutamate formiminotransferase / formiminotetrahydrofolate cyclodeaminase: 124287997.
- Folinic acid <=> 5,10-Methenyltetrahydrofolate. ATP + Folinic acid + H+ <=> ADP + Orthophosphate + 5,10-Methenyltetrahydrofolate (R02301, EC 6.3.3.2). Catalysed by 5-formyltetrahydrofolate cyclo-ligase: 124291044.
- 5,10-Methenyltetrahydrofolate <=> 5-Formiminotetrahydrofolate. 5-Formiminotetrahydrofolate + H+ <=> 5,10-Methenyltetrahydrofolate + Ammonia (R02302, EC 4.3.1.4). Catalysed by glutamate formiminotransferase / formiminotetrahydrofolate cyclodeaminase: 124287997.
- Tetrahydrofolate <=> 10-Formyltetrahydrofolate. L-Methionyl-tRNA + 10-Formyltetrahydrofolate <=> Tetrahydrofolate + N-Formylmethionyl-tRNA (R03940, EC 2.1.2.9). Catalysed by methionyl-tRNA formyltransferase: 124260195, 124269539.
- Tetrahydrofolate <=> 5,10-Methenyltetrahydrofolate. 5'-Phosphoribosylglycinamide + 5,10-Methenyltetrahydrofolate + H2O <=> 5'-Phosphoribosyl-N-formylglycinamide + Tetrahydrofolate (R04326, EC 2.1.2.2). Catalysed by phosphoribosylamine--glycine ligase / phosphoribosylglycinamide formyltransferase / phosphoribosylformylglycinamidine cyclo-ligase: 124287075.
- Folate <=> Tetrahydrofolate. Tetrahydrofolate + 2 NADP+ <=> Folate + 2 NADPH + 2 H+ (R00940, EC 1.5.1.3). Catalysed by dihydrofolate reductase: 124253971, 124283910, 124291475.
- Dihydrofolate <=> Folate. Dihydrofolate + NADP+ <=> Folate + NADPH + H+ (R02236, EC 1.5.1.3). Catalysed by dihydrofolate reductase: 124253971, 124283910, 124291475.
- L-Methionine <=> 4-Methylthio-2-oxobutanoic acid. L-Methionine + H2O + Oxygen <=> 4-Methylthio-2-oxobutanoic acid + Ammonia + Hydrogen peroxide (R00648, EC 1.4.3.2). Catalysed by L-amino-acid oxidase: 124262556, 124276867, 124281648, 124288113, 124288116, 124291771, 124291796.
- Methanethiol <=> Hydrogen sulfide. Methanethiol + Oxygen + H2O <=> Hydrogen sulfide + Formaldehyde + Hydrogen peroxide (R01851, EC 1.8.3.4). Catalysed by methanethiol oxidase: 124286062.
- Thiosulfate <=> Sulfite. Thiosulfate + Cyanide ion <=> Sulfite + Thiocyanate (R01931, EC 2.8.1.1). Catalysed by thiosulfate/3-mercaptopyruvate sulfurtransferase: 124256667, 124258982, 124258989, 124258990, 124258991, 124258992, 124276735, 124285350.
- ADP <=> AMP. ADP + H2O <=> AMP + Orthophosphate (R00122, EC 3.6.1.5). Catalysed by apyrase: 124258299.
- AMP <=> Adenosine. ATP + Adenosine <=> ADP + AMP (R00185, EC 2.7.1.20). Catalysed by adenosine kinase: 124257596, 124275780.
- Adenosine <=> Adenine. Adenosine + Orthophosphate <=> Adenine + alpha-D-Ribose 1-phosphate (R01561, EC 2.4.2.1). Catalysed by purine-nucleoside phosphorylase: 124259353, 124279410; purine-nucleoside/S-methyl-5'-thioadenosine phosphorylase / adenosine deaminase: 124282293, 124282295.
- AMP <=> Adenine. AMP + Diphosphate <=> Adenine + 5-Phospho-alpha-D-ribose 1-diphosphate (R00190, EC 2.4.2.7). Catalysed by adenine phosphoribosyltransferase: 124253829.
- P1,P4-Bis(5'-adenosyl)tetraphosphate <=> ATP. P1,P4-Bis(5'-adenosyl)tetraphosphate + H2O <=> ATP + AMP (R00184, EC 3.6.1.17). Catalysed by bis(5'-nucleosidyl)-tetraphosphatase: 124289006.
- ATP <=> 3',5'-Cyclic AMP. ATP <=> 3',5'-Cyclic AMP + Diphosphate (R00089, EC 4.6.1.1). Catalysed by adenylate cyclase 1: 124278151; adenylate cyclase 2: 124266340; adenylate cyclase 3: 124282634; adenylate cyclase 5: 124280152; adenylate cyclase 9: 124280216; adenylate cyclase 10: 124283205.
- 3',5'-Cyclic AMP <=> AMP. 3',5'-Cyclic AMP + H2O <=> AMP (R00191, EC 3.1.4.17, 3.1.4.53). Catalysed by cAMP-specific phosphodiesterase 4: 124254979; dual 3',5'-cyclic-AMP and -GMP phosphodiesterase 11: 124288543; calcium/calmodulin-dependent 3',5'-cyclic nucleotide phosphodiesterase: 124264711; cGMP-dependent 3',5'-cyclic phosphodiesterase: 124259750; high affinity cAMP-specific 3',5'-cyclic phosphodiesterase 7: 124275351; high affinity cAMP-specific and IBMX-insensitive 3',5'-cyclic phosphodiesterase 8: 124287718; cAMP and cAMP-inhibited cGMP 3',5'-cyclic phosphodiesterase 10: 124255094, 124269034, 124274179; cGMP-inhibited 3',5'-cyclic phosphodiesterase A: 124282685.
- dATP <=> dADP. dATP + Pyruvate <=> dADP + Phosphoenolpyruvate (R01138, EC 2.7.1.40). Catalysed by pyruvate kinase: 124254210, 124254215.
- dADP <=> dAMP. ATP + dAMP <=> ADP + dADP (R01547, EC 2.7.4.3). Catalysed by adenylate kinase: 124267192, 124269870, 124285593; adenylate kinase: 124259725; adenylate/nucleoside-diphosphate kinase: 124287654.
